pl1_transposed_filled_constrained (YahyaFarooqi/AntiGEM): Cofactor and Prosthetic Group Biosynthesis
Organism: Bacillus subtilis subsp. subtilis str. 168
24 reactions and 24 genes.
The model file names no subsystems; reactions are grouped by the subsystem or pathway that their identifiers have in BiGG, VMH, KEGG or MetaCyc, so a group may be only a fragment of its pathway.

reaction | equation | compartment | EC | gene rule | PMID
4-amino-4-deoxychorismate synthase | Chorismate + L-Glutamine -> 4-amino-4-deoxychorismate + L-Glutamate | cytosol | 2.6.1.85 | pabB and pabA | -
4-aminobenzoate synthase | 4-amino-4-deoxychorismate -> 4-Aminobenzoate + H+ + Pyruvate | cytosol | 4.1.3.38 | pabC | -
1-deoxy-D-xylulose 5-phosphate synthase | Glyceraldehyde 3-phosphate + H+ + Pyruvate -> CO2 + 1-deoxy-D-xylulose 5-phosphate | cytosol | 2.2.1.7 | dxs | -
1-deoxy-D-xylulose reductoisomerase | 1-deoxy-D-xylulose 5-phosphate + H+ + Nicotinamide adenine dinucleotide phosphate - reduced -> 2-C-methyl-D-erythritol 4-phosphate + Nicotinamide adenine dinucleotide phosphate | cytosol | 1.1.1.267 | dxr | -
2-C-methyl-D-erythritol 4-phosphate cytidylyltransferase | 2-C-methyl-D-erythritol 4-phosphate + CTP + H+ -> 4-(cytidine 5'-diphospho)-2-C-methyl-D-erythritol + Diphosphate | cytosol | 2.7.7.60 | ispD | -
4-(cytidine 5'-diphospho)-2-C-methyl-D-erythritol kinase | 4-(cytidine 5'-diphospho)-2-C-methyl-D-erythritol + ATP -> 2-phospho-4-(cytidine 5'-diphospho)-2-C-methyl-D-erythritol + ADP + H+ | cytosol | 2.7.1.148 | ispE | -
2-C-methyl-D-erythritol 2,4-cyclodiphosphate synthase | 2-phospho-4-(cytidine 5'-diphospho)-2-C-methyl-D-erythritol -> 2-C-methyl-D-erythritol 2,4-cyclodiphosphate + CMP | cytosol | 4.6.1.12 | ispF | -
2C-methyl-D-erythritol 2,4 cyclodiphosphate dehydratase | 2-C-methyl-D-erythritol 2,4-cyclodiphosphate + Nicotinamide adenine dinucleotide - reduced -> 1-hydroxy-2-methyl-2-(E)-butenyl 4-diphosphate + H2O + Nicotinamide adenine dinucleotide | cytosol | - | ispG | -
1-hydroxy-2-methyl-2-(E)-butenyl 4-diphosphate reductase (dmpp) | 1-hydroxy-2-methyl-2-(E)-butenyl 4-diphosphate + H+ + Nicotinamide adenine dinucleotide - reduced -> Dimethylallyl diphosphate + H2O + Nicotinamide adenine dinucleotide | cytosol | 1.17.1.2 | ispH | -
Dimethylallyltranstransferase | Dimethylallyl diphosphate + Isopentenyl diphosphate -> Geranyl diphosphate + Diphosphate | cytosol | 2.5.1.1 | ispA | -
Geranyltranstransferase | Geranyl diphosphate + Isopentenyl diphosphate -> Farnesyl diphosphate + Diphosphate | cytosol | 2.5.1.10 | ispA | -
1-hydroxy-2-methyl-2-(E)-butenyl 4-diphosphate reductase (ipdp) | 1-hydroxy-2-methyl-2-(E)-butenyl 4-diphosphate + H+ + Nicotinamide adenine dinucleotide - reduced -> H2O + Isopentenyl diphosphate + Nicotinamide adenine dinucleotide | cytosol | 1.17.1.2 | ispH | -
Dihydrofolate synthase | ATP + Dihydropteroate + L-Glutamate -> ADP + 7,8-Dihydrofolate + H+ + Phosphate | cytosol | 6.3.2.12, 6.3.2.17 | folC | -
Dihydrofolate reductase | 7,8-Dihydrofolate + H+ + Nicotinamide adenine dinucleotide phosphate - reduced <-> Nicotinamide adenine dinucleotide phosphate + 5,6,7,8-Tetrahydrofolate | cytosol | 1.5.1.3 | dfrA | -
L-aspartate oxidase | L-Aspartate + O2 -> Hydrogen peroxide + H+ + Iminoaspartate | cytosol | 1.4.3.16 | nadB | -
Quinolinate synthase | Dihydroxyacetone phosphate + Iminoaspartate -> 2 H2O + Phosphate + Quinolinate | cytosol | 2.5.1.72 | nadA | -
Nicotinate-nucleotide diphosphorylase (carboxylating) | 2 H+ + 5-Phospho-alpha-D-ribose 1-diphosphate + Quinolinate -> CO2 + Nicotinate D-ribonucleotide + Diphosphate | cytosol | 2.4.2.19 | nadC | -
GTP cyclohydrolase I | GTP + H2O -> 2-Amino-4-hydroxy-6-(erythro-1,2,3-trihydroxypropyl)dihydropteridine triphosphate + Formate + H+ | cytosol | 3.5.4.16 | folEA | -
NAD kinase | ATP + Nicotinamide adenine dinucleotide -> ADP + H+ + Nicotinamide adenine dinucleotide phosphate | cytosol | 2.7.1.23 | ppnKA | -
NAD synthase (nh3) | ATP + Deamino-NAD+ + Ammonium -> AMP + H+ + Nicotinamide adenine dinucleotide + Diphosphate | cytosol | 6.3.5.1, 6.3.1.5 | nadE | -
O-succinylbenzoate-CoA synthase | 2-Succinyl-6-hydroxy-2,4-cyclohexadiene-1-carboxylate -> H2O + O-Succinylbenzoate | cytosol | 4.2.1.113 | menC | -
O-succinylbenzoate-CoA ligase | ATP + Coenzyme A + O-Succinylbenzoate -> AMP + Diphosphate + O-Succinylbenzoyl-CoA | cytosol | 6.2.1.26 | menE | -
Naphthoate synthase | O-Succinylbenzoyl-CoA -> Coenzyme A + 1,4-Dihydroxy-2-naphthoate | cytosol | 4.1.3.36 | menB | -
Isochorismate synthase | Chorismate <-> Isochorismate | cytosol | 5.4.4.2 | menF or dhbC | -

Genes: pabC, pabB, pabA, nadB, ispE, dfrA, folC, ispA, ispH, folEA, dxr, dxs, ispF, ppnKA, nadE, ispG, ispD, nadC, menB, nadA, menE, menC, menF, dhbC